One subsystem of PC (cumbof/muODE), a genome-scale metabolic model of an organism or community that the file does not name: 106 reactions and 7 genes.

- ATP + CoA + Butyrate -> H+ + AMP + PPi + Butyryl-CoA in the cytosol. Butanoate:CoA ligase (AMP-forming) (EC 6.2.1.2, 6.2.1.3), encoded by CP102288_1_2608 or CP102288_1_2674.
- ATP + CoA + Palmitate -> H+ + AMP + PPi + Palmitoyl-CoA in the cytosol. Palmitate:CoA ligase (AMP-forming) (EC 6.2.1.2, 6.2.1.3), encoded by CP102288_1_2608 or CP102288_1_2674.
- ATP + CoA + fa1 -> AMP + PPi + fa1coa in the cytosol. FACOAL140(ISO) (EC 6.2.1.2, 6.2.1.3), encoded by CP102288_1_2608 or CP102288_1_2674.
- ATP + CoA + fa4 -> AMP + PPi + fa4coa in the cytosol. FACOAL150(anteiso) (EC 6.2.1.2, 6.2.1.3), encoded by CP102288_1_2608 or CP102288_1_2674.
- ATP + CoA + fa3 -> AMP + PPi + fa3coa in the cytosol. FACOAL150(ISO) (EC 6.2.1.2, 6.2.1.3), encoded by CP102288_1_2608 or CP102288_1_2674.
- ATP + CoA + fa6 -> AMP + PPi + fa6coa in the cytosol. FACOAL160(ISO) (EC 6.2.1.2, 6.2.1.3), encoded by CP102288_1_2608 or CP102288_1_2674.
- ATP + CoA + fa12 -> AMP + PPi + fa12coa in the cytosol. FACOAL170(anteiso) (EC 6.2.1.2, 6.2.1.3), encoded by CP102288_1_2608 or CP102288_1_2674.
- ATP + CoA + fa11 -> AMP + PPi + fa11coa in the cytosol. FACOAL170(ISO) (EC 6.2.1.2, 6.2.1.3), encoded by CP102288_1_2608 or CP102288_1_2674.
- (R)-3-Hydroxybutanoyl-[acyl-carrier protein] -> H2O + But-2-enoyl-[acyl-carrier protein] in the cytosol. (3R)-3-Hydroxybutanoyl-[acyl-carrier-protein] hydro-lyase (EC 4.2.1.59), encoded by CP102288_1_1540.
- (R)-3-Hydroxyacyl-[acyl-carrier protein] <-> H2O + But-2-enoyl-[acyl-carrier protein] in the cytosol. 3-hydroxyacyl-[acyl-carrier-protein] dehydratase (n-C4:0) (EC 4.2.1.59), encoded by CP102288_1_1540.
- D-3-Hydroxyhexanoyl-[acp] <-> H2O + (2E)-Hexenoyl-[acp] in the cytosol. (3R)-3-Hydroxybutanoyl-[acyl-carrier-protein] hydro-lyase (EC 4.2.1.59), encoded by CP102288_1_1540 or CP102288_1_2608 or CP102288_1_2674.
- H+ + NADPH + (2E)-Hexenoyl-[acp] -> NADP + Hexanoyl-ACP in the cytosol. Hexanoyl-[acyl-carrier protein]:oxoacyl- and enoyl-reducing and thioester-hydrolysing) (EC 2.3.1.85, 2.3.1.86), encoded by CP102288_1_2608 or CP102288_1_2674.
- H+ + Hexanoyl-ACP + Malonyl-acyl-carrierprotein- -> CO2 + 3-oxooctanoyl-acp + ACP in the cytosol. hexanoyl-[acyl-carrier protein]:malonyl-[acyl-carrier-protein] C-acyltransferase (decarboxylating) (EC 2.3.1.180), encoded by CP102288_1_1806 or CP102288_1_2353 or CP102288_1_2608 or CP102288_1_2674.
- NADP + (R)-3-Hydroxyoctanoyl-[acyl-carrier protein] <-> H+ + NADPH + 3-oxooctanoyl-acp in the cytosol. (3R)-3-Hydroxyoctanoyl-[acyl-carrier-protein]:NADP+ oxidoreductase (EC 2.3.1.85, 2.3.1.86), encoded by CP102288_1_2608 or CP102288_1_2674 or CP102288_1_45.
- R-3-hydroxypalmitoyl-acyl-carrierprotein- <-> H2O + (2E)-Hexadecenoyl-[acp] in the cytosol. (3R)-3-Hydroxypalmitoyl-[acyl-carrier-protein] hydro-lyase (EC 4.2.1.59), encoded by CP102288_1_1540 or CP102288_1_2608 or CP102288_1_2674.
- H+ + NADPH + (2E)-Hexadecenoyl-[acp] -> NADP + hexadecanoyl-acp in the cytosol. Hexadecanoyl-[acyl-carrier protein:malonyl-CoA C-acyltransferase(decarboxylating, oxoacyl- and enoyl-reducing and thioester-hydrolysing) (EC 2.3.1.85, 2.3.1.86), encoded by CP102288_1_2608 or CP102288_1_2674.
- (R)-3-Hydroxyoctanoyl-[acyl-carrier protein] -> H2O + (2E)-Octenoyl-[acp] in the cytosol. (3R)-3-Hydroxybutanoyl-[acyl-carrier-protein] hydro-lyase (EC 4.2.1.59), encoded by CP102288_1_1540 or CP102288_1_2608 or CP102288_1_2674.
- H+ + NADPH + (2E)-Octenoyl-[acp] -> NADP + Octanoyl-ACP in the cytosol. Octanoyl-[acyl-carrier protein]:malonyl-CoA C-acyltransferase(decarboxylating, oxoacyl- and enoyl-reducing and thioester-hydrolysing) (EC 2.3.1.85, 2.3.1.86), encoded by CP102288_1_2608 or CP102288_1_2674.
- H+ + Octanoyl-ACP + Malonyl-acyl-carrierprotein- -> CO2 + 3-oxodecanoyl-acp + ACP in the cytosol. Octanoyl-[acyl-carrier protein]:malonyl-[acyl-carrier-protein] C-acyltransferase (decarboxylating) (EC 2.3.1.180), encoded by CP102288_1_1806 or CP102288_1_2353 or CP102288_1_2608 or CP102288_1_2674.
- H+ + NADPH + 3-oxodecanoyl-acp -> NADP + (R)-3-Hydroxydecanoyl-[acyl-carrier protein] in the cytosol. (3R)-3-Hydroxydecanoyl-[acyl-carrier-protein]:NADP+ oxidoreductase (EC 2.3.1.85, 2.3.1.86), encoded by CP102288_1_2608 or CP102288_1_2674 or CP102288_1_45.
- (R)-3-Hydroxydecanoyl-[acyl-carrier protein] <-> H2O + (2E)-Decenoyl-[acp] in the cytosol. (3R)-3-Hydroxybutanoyl-[acyl-carrier-protein] hydro-lyase (EC 4.2.1.59), encoded by CP102288_1_1540 or CP102288_1_2608 or CP102288_1_2674.
- H+ + NADPH + (2E)-Decenoyl-[acp] -> NADP + Decanoyl-ACP in the cytosol. Decanoyl-[acyl-carrier protein]:malonyl-CoA C-acyltransferase(decarboxylating, oxoacyl- and enoyl-reducing and thioester-hydrolysing) (EC 2.3.1.85, 2.3.1.86), encoded by CP102288_1_2608 or CP102288_1_2674.
- H+ + Decanoyl-ACP + Malonyl-acyl-carrierprotein- -> CO2 + 3-oxododecanoyl-acp + ACP in the cytosol. Decanoyl-[acyl-carrier protein]:malonyl-[acyl-carrier-protein] C-acyltransferase (decarboxylating) (EC 2.3.1.180), encoded by CP102288_1_1806 or CP102288_1_2353 or CP102288_1_2608 or CP102288_1_2674.
- NADP + D-3-Hydroxydodecanoyl-[acp] <-> H+ + NADPH + 3-oxododecanoyl-acp in the cytosol. (3R)-3-Hydroxydodecanoyl-[acyl-carrier-protein]:NADP+ oxidoreductase (EC 2.3.1.85, 2.3.1.86), encoded by CP102288_1_2608 or CP102288_1_2674 or CP102288_1_45.
- H2O + Decanoyl-ACP -> H+ + ACP + Decanoate in the cytosol. fatty-acyl-ACP hydrolase (EC 3.1.2.14), no gene assigned.
- ATP + CoA + Decanoate -> H+ + AMP + PPi + Decanoyl-CoA in the cytosol. fatty-acid--CoA ligase (decanoate), peroxisomal (EC 6.2.1.2, 6.2.1.3), encoded by CP102288_1_2608 or CP102288_1_2674.
- H2O + Octanoyl-ACP -> H+ + ACP + octanoate in the cytosol. fatty-acyl-ACP hydrolase (EC 3.1.2.14), no gene assigned.
- ATP + CoA + octanoate -> H+ + AMP + PPi + Octanoyl-CoA in the cytosol. octanoyl-CoA ligase (EC 6.2.1.2, 6.2.1.3), encoded by CP102288_1_2608 or CP102288_1_2674.
- HMA <-> H2O + (2E)-Tetradecenoyl-[acp] in the cytosol. (3R)-3-Hydroxypalmitoyl-[acyl-carrier-protein] hydro-lyase (EC 4.2.1.59), encoded by CP102288_1_1540 or CP102288_1_2608 or CP102288_1_2674.
- H+ + NADPH + (2E)-Tetradecenoyl-[acp] -> NADP + Myristoyl-ACP in the cytosol. Tetradecanoyl-[acyl-carrier protein]:malonyl-CoA C-acyltransferase(decarboxylating, oxoacyl- and enoyl-reducing and thioester-hydrolysing) (EC 2.3.1.85, 2.3.1.86), encoded by CP102288_1_2608 or CP102288_1_2674.
- H+ + Myristoyl-ACP + Malonyl-acyl-carrierprotein- -> CO2 + 3-oxohexadecanoyl-acp + ACP in the cytosol. Tetradecanoyl-[acyl-carrier protein]:malonyl-[acyl-carrier-protein] C-acyltransferase (decarboxylating) (EC 2.3.1.180), encoded by CP102288_1_1806 or CP102288_1_2353 or CP102288_1_2608 or CP102288_1_2674.
- NADP + R-3-hydroxypalmitoyl-acyl-carrierprotein- <-> H+ + NADPH + 3-oxohexadecanoyl-acp in the cytosol. (3R)-3-Hydroxypalmitoyl-[acyl-carrier-protein]:NADP+ oxidoreductase (EC 2.3.1.85, 2.3.1.86), encoded by CP102288_1_2608 or CP102288_1_2674 or CP102288_1_45.
- H2O + Myristoyl-ACP -> H+ + ACP + Myristic acid in the cytosol. fatty-acyl-ACP hydrolase (EC 3.1.2.14), no gene assigned.
- ATP + CoA + Myristic acid -> H+ + AMP + PPi + Myristoyl-CoA in the cytosol. acyl-coenzyme A ligase (EC 6.2.1.2, 6.2.1.3), encoded by CP102288_1_2608 or CP102288_1_2674.
- NADP + D-3-Hydroxyhexanoyl-[acp] <-> H+ + NADPH + 3-Oxohexanoyl-[acp] in the cytosol. (3R)-3-Hydroxyhexanoyl-[acyl-carrier-protein]:NADP+ oxidoreductase (EC 2.3.1.85, 2.3.1.86), encoded by CP102288_1_2608 or CP102288_1_2674 or CP102288_1_45.
- NADP + (R)-3-Hydroxybutanoyl-[acyl-carrier protein] <-> H+ + NADPH + Acetoacetyl-ACP in the cytosol. (3R)-3-Hydroxybutanoyl-[acyl-carrier protein]:NADP+ oxidoreductase (EC 2.3.1.85, 2.3.1.86), encoded by CP102288_1_2608 or CP102288_1_2674 or CP102288_1_45.
- NADP + HMA <-> H+ + NADPH + 3-oxotetradecanoyl-acp in the cytosol. (3R)-3-Hydroxytetradecanoyl-[acyl-carrier-protein]:NADP+ oxidoreductase (EC 2.3.1.85, 2.3.1.86), encoded by CP102288_1_2608 or CP102288_1_2674 or CP102288_1_45.
- H+ + Butyryl-ACP + Malonyl-acyl-carrierprotein- -> CO2 + 3-Oxohexanoyl-[acp] + ACP in the cytosol. butyryl-[acyl-carrier protein]:malonyl-[acyl-carrier-protein] C-acyltransferase (decarboxylating) (EC 2.3.1.180), encoded by CP102288_1_1806 or CP102288_1_2353 or CP102288_1_2608 or CP102288_1_2674.
- H+ + Malonyl-acyl-carrierprotein- + Acetyl-ACP -> CO2 + Acetoacetyl-ACP + ACP in the cytosol. Acyl-[acyl-carrier-protein]:malonyl-[acyl-carrier-protein] C-acyltransferase (decarboxylating) (EC 2.3.1.180), encoded by CP102288_1_1806 or CP102288_1_2353 or CP102288_1_2608 or CP102288_1_2674.
- H+ + NADPH + (2E)-Dodecenoyl-[acp] -> NADP + Dodecanoyl-ACP in the cytosol. Dodecanoyl-[acyl-carrier protein]: malonyl-CoA C-acyltransferase(decarboxylating, oxoacyl- and enoyl-reducing and thioester-hydrolysing) (EC 2.3.1.85, 2.3.1.86), encoded by CP102288_1_2608 or CP102288_1_2674.
- H+ + Dodecanoyl-ACP + Malonyl-acyl-carrierprotein- -> CO2 + 3-oxotetradecanoyl-acp + ACP in the cytosol. dodecanoyl-[acyl-carrier-protein]:malonyl-[acyl-carrier-protein] C-acyltransferase (decarboxylating) (EC 2.3.1.180), encoded by CP102288_1_1806 or CP102288_1_2353 or CP102288_1_2608 or CP102288_1_2674.
- H2O + Dodecanoyl-ACP -> H+ + ACP + ddca in the cytosol. Dodecanoyl-[acyl-carrier-protein] hydrolase (EC 3.1.2.21), encoded by CP102288_1_2479.
- ATP + CoA + ddca -> H+ + AMP + PPi + Lauroyl-CoA in the cytosol. acyl-coenzyme A ligase (EC 6.2.1.2, 6.2.1.3), encoded by CP102288_1_2608 or CP102288_1_2674.
- H+ + NADPH + 4-methyl-3-oxo-hexanoyl-ACP <-> NADP + 4-methyl-3-hydroxy-hexanoyl-ACP in the cytosol. 4-methyl-3-oxo-hexanoyl-ACP:NADP+ oxidoreductase (EC 1.1.1.100), encoded by CP102288_1_45.
- H+ + NADPH + 6-methyl-3-oxo-octanoyl-ACP <-> NADP + 6-methyl-3-hydroxy-octanoyl-ACP in the cytosol. 6-methyl-3-oxo-octanoyl-ACP:NADP+ oxidoreductase (EC 1.1.1.100), encoded by CP102288_1_45.
- H+ + NADPH + 8-methyl-3-oxo-decanoyl-ACP <-> NADP + 8-methyl-3-hydroxy-decanoyl-ACP in the cytosol. 8-methyl-3-oxo-decanoyl-ACP:NADP+ oxidoreductase (EC 1.1.1.100), encoded by CP102288_1_45.
- H+ + NADPH + 10-methyl-3-oxo-dodecanoyl-ACP <-> NADP + 10-methyl-3-hydroxy-dodecanoyl-ACP in the cytosol. 10-methyl-3-oxo-dodecanoyl-ACP:NADP+ oxidoreductase (EC 1.1.1.100), encoded by CP102288_1_45.
- H+ + NADPH + 12-methyl-3-oxo-tetra-decanoyl-ACP <-> NADP + 12-methyl-3-hydroxy-tetra-decanoyl-ACP in the cytosol. 12-methyl-3-oxo-tetra-decanoyl-ACP:NADP+ oxidoreductase (EC 1.1.1.100), encoded by CP102288_1_45.
- H+ + NADPH + 14-methyl-3-oxo-hexa-decanoyl-ACP <-> NADP + 14-methyl-3-hydroxy-hexa-decanoyl-ACP in the cytosol. 14-methyl-3-oxo-hexa-decanoyl-ACP:NADP+ oxidoreductase (EC 1.1.1.100), encoded by CP102288_1_45.
- H+ + NADPH + 5-methyl-3-oxo-hexanoyl-ACP <-> NADP + 5-methyl-3-hydroxy-hexanoyl-ACP in the cytosol. 5-methyl-3-oxo-hexanoyl-ACP:NADP+ oxidoreductase (EC 1.1.1.100), encoded by CP102288_1_45.
- H+ + NADPH + 7-methyl-3-oxo-octanoyl-ACP <-> NADP + 7-methyl-3-hydroxy-octanoyl-ACP in the cytosol. 7-methyl-3-oxo-octanoyl-ACP:NADP+ oxidoreductase (EC 1.1.1.100), encoded by CP102288_1_45.
- H+ + NADPH + 9-methyl-3-oxo-decanoyl-ACP <-> NADP + 9-methyl-3-hydroxy-decanoyl-ACP in the cytosol. 9-methyl-3-oxo-decanoyl-ACP:NADP+ oxidoreductase (EC 1.1.1.100), encoded by CP102288_1_45.
- H+ + NADPH + 11-methyl-3-oxo-dodecanoyl-ACP <-> NADP + 11-methyl-3-hydroxy-dodecanoyl-ACP in the cytosol. 11-methyl-3-oxo-dodecanoyl-ACP:NADP+ oxidoreductase (EC 1.1.1.100), encoded by CP102288_1_45.
- H+ + NADPH + 13-methyl-3-oxo-tetra-decanoyl-ACP <-> NADP + 13-methyl-3-hydroxy-tetra-decanoyl-ACP in the cytosol. 13-methyl-3-oxo-tetra-decanoyl-ACP:NADP+ oxidoreductase (EC 1.1.1.100), encoded by CP102288_1_45.
- H+ + NADPH + 15-methyl-3-oxo-hexa-decanoyl-ACP <-> NADP + 15-methyl-3-hydroxy-hexa-decanoyl-ACP in the cytosol. 15-methyl-3-oxo-hexa-decanoyl-ACP:NADP+ oxidoreductase (EC 1.1.1.100), encoded by CP102288_1_45.
- H+ + NADPH + 4-methyl-3-oxo-pentanoyl-ACP <-> NADP + 4-methyl-3-hydroxy-pentanoyl-ACP in the cytosol. 4-methyl-3-oxo-pentanoyl-ACP:NADP+ oxidoreductase (EC 1.1.1.100), encoded by CP102288_1_45.
- H+ + NADPH + 6-methyl-3-oxo-heptanoyl-ACP <-> NADP + 6-methyl-3-hydroxy-heptanoyl-ACP in the cytosol. 6-methyl-3-oxo-heptanoyl-ACP:NADP+ oxidoreductase (EC 1.1.1.100), encoded by CP102288_1_45.
- H+ + NADPH + 8-methyl-3-oxo-nonanoyl-ACP <-> NADP + 8-methyl-3-hydroxy-nonanoyl-ACP in the cytosol. 8-methyl-3-oxo-nonanoyl-ACP:NADP+ oxidoreductase (EC 1.1.1.100), encoded by CP102288_1_45.
- H+ + NADPH + 10-methyl-3-oxo-undecanoyl-ACP <-> NADP + 10-methyl-3-hydroxy-undecanoyl-ACP in the cytosol. 10-methyl-3-oxo-undecanoyl-ACP:NADP+ oxidoreductase (EC 1.1.1.100), encoded by CP102288_1_45.
- H+ + NADPH + 12-methyl-3-oxo-tridecanoyl-ACP <-> NADP + 12-methyl-3-hydroxy-tridecanoyl-ACP in the cytosol. 12-methyl-3-oxo-tridecanoyl-ACP:NADP+ oxidoreductase (EC 1.1.1.100), encoded by CP102288_1_45.
- H+ + NADPH + 14-methyl-3-oxo-pentadecanoyl-ACP <-> NADP + 14-methyl-3-hydroxy-pentadecanoyl-ACP in the cytosol. 14-methyl-3-oxo-pentadecanoyl-ACP:NADP+ oxidoreductase (EC 1.1.1.100), encoded by CP102288_1_45.
- H+ + NADPH + 3-Oxooctodecanoyl-ACP <-> NADP + 3-Hydroxyoctodecanoyl-ACP in the cytosol. 3-Hydroxyoctodecanoyl-ACP:NADP+ oxidoreductase (EC 1.1.1.100), encoded by CP102288_1_45.
- R-3-hydroxypalmitoyl-acyl-carrierprotein- <-> H2O + 2-Hexadecenoyl-[acyl-carrier protein] in the cytosol. (3R)-3-Hydroxypalmitoyl-[acyl-carrier protein] hydro-lyase (EC 4.2.1.59), encoded by CP102288_1_1540.
- H+ + Malonyl-acyl-carrierprotein- + cis-dec-3-enoyl-[acyl-carrier protein] -> CO2 + ACP + 3-oxo-cis-dodec-5-enoyl-[acyl-carrier protein] in the cytosol. 3-oxoacyl-[acyl-carrier-protein] synthase (n-C12:1) (EC 2.3.1.179, 2.3.1.41), encoded by CP102288_1_2353.
- H+ + NADPH + 3-oxo-cis-dodec-5-enoyl-[acyl-carrier protein] <-> NADP + (R)-3-hydroxy-cis-dodec-5-enoyl-[acyl-carrier protein] in the cytosol. 3-oxoacyl-[acyl-carrier-protein] reductase (n-C12:1) (EC 1.1.1.100), encoded by CP102288_1_45.
- (R)-3-hydroxy-cis-dodec-5-enoyl-[acyl-carrier protein] -> H2O + trans-3-cis-5-dodecenoyl-[acyl-carrier protein] in the cytosol. 3-hydroxyacyl-[acyl-carrier-protein] dehydratase (n-C12:1) (EC 4.2.1.59), encoded by CP102288_1_1540.
- H+ + Malonyl-acyl-carrierprotein- + cis-dodec-5-enoyl-[acyl-carrier protein] -> CO2 + ACP + 3-oxo-cis-myristol-7-eoyl-[acyl-carrier protein] in the cytosol. 3-oxoacyl-[acyl-carrier-protein] synthase (n-C14:1) (EC 2.3.1.179, 2.3.1.41), encoded by CP102288_1_2353.
- H+ + NADPH + 3-oxo-cis-myristol-7-eoyl-[acyl-carrier protein] <-> NADP + (R)-3-hydroxy-cis-myristol-7-eoyl-[acyl-carrier protein] in the cytosol. 3-oxoacyl-[acyl-carrier-protein] reductase (n-C14:1) (EC 1.1.1.100), encoded by CP102288_1_45.
- (R)-3-hydroxy-cis-myristol-7-eoyl-[acyl-carrier protein] -> H2O + trans-3-cis-7-myristoleoyl-[acyl-carrier protein] in the cytosol. 3-hydroxyacyl-[acyl-carrier-protein] dehydratase (n-C14:1) (EC 4.2.1.59), encoded by CP102288_1_1540.
- H+ + Malonyl-acyl-carrierprotein- + Tetradecenoyl-ACP -> CO2 + ACP + 3-oxo-cis-palm-9-eoyl-[acyl-carrier protein] in the cytosol. 3-oxoacyl-[acyl-carrier-protein] synthase (n-C16:1) (EC 2.3.1.179, 2.3.1.41), encoded by CP102288_1_2353.
- H+ + NADPH + 3-oxo-cis-palm-9-eoyl-[acyl-carrier protein] <-> NADP + (R)-3-hydroxy-cis-palm-9-eoyl-[acyl-carrier protein] in the cytosol. 3-oxoacyl-[acyl-carrier-protein] reductase (n-C16:1) (EC 1.1.1.100), encoded by CP102288_1_45.
- (R)-3-hydroxy-cis-palm-9-eoyl-[acyl-carrier protein] -> H2O + trans-3-cis-9-palmitoleoyl-[acyl-carrier protein] in the cytosol. 3-hydroxyacyl-[acyl-carrier-protein] dehydratase (n-C16:1) (EC 4.2.1.59), encoded by CP102288_1_1540.
- H+ + Malonyl-acyl-carrierprotein- + Palmitoyl-ACP -> CO2 + ACP + 3-Oxooctadecanoyl-[acyl-carrier protein] in the cytosol. 3-oxoacyl-[acyl-carrier-protein] synthase (n-C18:0) (EC 2.3.1.179, 2.3.1.41), encoded by CP102288_1_2353.
- H+ + NADPH + 3-Oxooctadecanoyl-[acyl-carrier protein] <-> NADP + R-3-Hydroxyoctadecanoyl-acyl-carrierprotein- in the cytosol. 3-oxoacyl-[acyl-carrier-protein] reductase (n-C18:0) (EC 1.1.1.100), encoded by CP102288_1_45.
- R-3-Hydroxyoctadecanoyl-acyl-carrierprotein- -> H2O + trans-octadec-2-enoyl-[acyl-carrier protein] in the cytosol. 3-hydroxyacyl-[acyl-carrier-protein] dehydratase (n-C18:0) (EC 4.2.1.59), encoded by CP102288_1_1540.
- H+ + Malonyl-acyl-carrierprotein- + Hexadecenoyl-ACP -> CO2 + ACP + 3-oxo-cis-vacc-11-enoyl-[acyl-carrier protein] in the cytosol. 3-oxoacyl-[acyl-carrier-protein] synthase (n-C18:1) (EC 2.3.1.179, 2.3.1.41), encoded by CP102288_1_2353.
- H+ + NADPH + 3-oxo-cis-vacc-11-enoyl-[acyl-carrier protein] <-> NADP + (R)-3-hydroxy-cis-vacc-11-enoyl-[acyl-carrier protein] in the cytosol. 3-oxoacyl-[acyl-carrier-protein] reductase (n-C18:1) (EC 1.1.1.100), encoded by CP102288_1_45.
- (R)-3-hydroxy-cis-vacc-11-enoyl-[acyl-carrier protein] -> H2O + trans-3-cis-11-vacceoyl-[acyl-carrier protein] in the cytosol. 3-hydroxyacyl-[acyl-carrier-protein] dehydratase (n-C18:1) (EC 4.2.1.59), encoded by CP102288_1_1540.
- ATP [cytosol] + CoA [cytosol] + H+ [extracellular space] + Decanoate [extracellular space] -> 2 H+ [cytosol] + AMP [cytosol] + PPi [cytosol] + Decanoyl-CoA [cytosol]. fatty-acid-CoA ligase (decanoate transport via vectoral Co-A coupling) (EC 6.2.1.2, 6.2.1.3), encoded by CP102288_1_2608 or CP102288_1_2674.
- ATP [cytosol] + CoA [cytosol] + H+ [extracellular space] + ddca [extracellular space] -> 2 H+ [cytosol] + AMP [cytosol] + PPi [cytosol] + Lauroyl-CoA [cytosol]. fatty-acid-CoA ligase (dodecanoate transport via vectoral Co-A coupling) (EC 6.2.1.2, 6.2.1.3), encoded by CP102288_1_2608 or CP102288_1_2674.
- ATP [cytosol] + CoA [cytosol] + H+ [extracellular space] + Myristic acid [extracellular space] -> 2 H+ [cytosol] + AMP [cytosol] + PPi [cytosol] + Myristoyl-CoA [cytosol]. fatty-acid-CoA ligase (tetradecanoate transport via vectoral Co-A coupling) (EC 6.2.1.2, 6.2.1.3), encoded by CP102288_1_2608 or CP102288_1_2674.
- ATP [cytosol] + CoA [cytosol] + H+ [extracellular space] + tetradecenoate [extracellular space] -> H+ [cytosol] + AMP [cytosol] + PPi [cytosol] + Tetradecenoyl-CoA [cytosol]. fatty-acid-CoA ligase (tetradecenoate transport via vectoral Co-A coupling) (EC 6.2.1.2, 6.2.1.3), encoded by CP102288_1_2608 or CP102288_1_2674.
- ATP [cytosol] + CoA [cytosol] + H+ [extracellular space] + Palmitate [extracellular space] -> 2 H+ [cytosol] + AMP [cytosol] + PPi [cytosol] + Palmitoyl-CoA [cytosol]. fatty-acid-CoA ligase (hexadecanoate transport via vectoral Co-A coupling) (EC 6.2.1.2, 6.2.1.3), encoded by CP102288_1_2608 or CP102288_1_2674.
- ATP [cytosol] + CoA [cytosol] + H+ [extracellular space] + hexadecenoate [extracellular space] -> H+ [cytosol] + AMP [cytosol] + PPi [cytosol] + Hexadecenoyl-CoA [cytosol]. fatty-acid-CoA ligase (hexadecenoate transport via vectoral Co-A coupling) (EC 6.2.1.2, 6.2.1.3), encoded by CP102288_1_2608 or CP102288_1_2674.
- ATP [cytosol] + CoA [cytosol] + H+ [extracellular space] + ocdca [extracellular space] -> 2 H+ [cytosol] + AMP [cytosol] + PPi [cytosol] + strcoa [cytosol]. fatty-acid-CoA ligase (octadecanoate transport via vectoral Co-A coupling) (EC 6.2.1.2, 6.2.1.3), encoded by CP102288_1_2608 or CP102288_1_2674.
- ATP [cytosol] + CoA [cytosol] + H+ [extracellular space] + octadecenoate [extracellular space] -> H+ [cytosol] + AMP [cytosol] + PPi [cytosol] + Octadecenoyl-CoA [cytosol]. fatty-acid-CoA ligase (octadecenoate transport via vectoral Co-A coupling) (EC 6.2.1.2, 6.2.1.3), encoded by CP102288_1_2608 or CP102288_1_2674.
- ATP [cytosol] + CoA [cytosol] + H+ [extracellular space] + Hexanoate [extracellular space] -> 2 H+ [cytosol] + AMP [cytosol] + PPi [cytosol] + Hexanoyl-CoA [cytosol]. fatty-acid-CoA ligase (hexanoate transport via vectoral Co-A coupling) (EC 6.2.1.2, 6.2.1.3), encoded by CP102288_1_2608 or CP102288_1_2674.
- ATP [cytosol] + CoA [cytosol] + H+ [extracellular space] + octanoate [extracellular space] -> 2 H+ [cytosol] + AMP [cytosol] + PPi [cytosol] + Octanoyl-CoA [cytosol]. fatty-acid-CoA ligase (octanoate transport via vectoral Co-A coupling) (EC 6.2.1.2, 6.2.1.3), encoded by CP102288_1_2608 or CP102288_1_2674.
- ATP + CoA + octadecynoate -> AMP + PPi + Octadecynoyl-CoA in the cytosol. fatty-acid--CoA ligase (octadecynoate) (EC 6.2.1.2, 6.2.1.3), encoded by CP102288_1_2608 or CP102288_1_2674.
- H2O + Octadecanoyl-ACP -> H+ + ACP + ocdca in the cytosol. fatty-acyl-ACP hydrolase (EC 3.1.2.14), no gene assigned.
- ATP + CoA + ocdca -> H+ + AMP + PPi + strcoa in the cytosol. acyl-coenzyme A ligase (EC 6.2.1.2, 6.2.1.3), encoded by CP102288_1_2608 or CP102288_1_2674.
- ATP + CoA + Fatty acid (Iso-C16:1) <-> H+ + AMP + PPi + Iso-C16:1 CoA in the cytosol. fatty-acid--CoA ligase (Iso-C16:1) (EC 6.2.1.2, 6.2.1.3), encoded by CP102288_1_2608 or CP102288_1_2674.
- ATP + CoA + Fatty acid (Anteiso-C17:1) <-> H+ + AMP + PPi + Anteiso-C17:1 CoA in the cytosol. fatty-acid--CoA ligase (anteiso-C17:1) (EC 6.2.1.2, 6.2.1.3), encoded by CP102288_1_2608 or CP102288_1_2674.
- ATP + CoA + Fatty acid (Iso-C17:1) <-> H+ + AMP + PPi + Iso-C17:1 CoA in the cytosol. fatty-acid--CoA ligase (Iso-C17:1) (EC 6.2.1.2, 6.2.1.3), encoded by CP102288_1_2608 or CP102288_1_2674.
- ATP + CoA + fa1 -> AMP + PPi + Iso-C14:0 CoA in the cytosol. fatty-acid--CoA ligase (Iso-C14:0) (EC 6.2.1.2, 6.2.1.3), encoded by CP102288_1_2608 or CP102288_1_2674.
- ATP + CoA + fa4 -> AMP + PPi + Anteiso-C15:0 CoA in the cytosol. fatty-acid--CoA ligase (anteiso-C15:0) (EC 6.2.1.2, 6.2.1.3), encoded by CP102288_1_2608 or CP102288_1_2674.
- ATP + CoA + fa3 -> AMP + PPi + Iso-C15:0 CoA in the cytosol. fatty-acid--CoA ligase (Iso-C15:0) (EC 6.2.1.2, 6.2.1.3), encoded by CP102288_1_2608 or CP102288_1_2674.
- ATP + CoA + fa6 -> AMP + PPi + Iso-C16:0 CoA in the cytosol. fatty-acid--CoA ligase (Iso-C16:0) (EC 6.2.1.2, 6.2.1.3), encoded by CP102288_1_2608 or CP102288_1_2674.
- ATP + CoA + fa11 -> AMP + PPi + Iso-C17:0 CoA in the cytosol. fatty-acid--CoA ligase (Iso-C17:0) (EC 6.2.1.2, 6.2.1.3), encoded by CP102288_1_2608 or CP102288_1_2674.
- ATP + CoA + Oleate -> H+ + AMP + PPi + cis-octadec-9-enoyl-coa in the cytosol. acyl coa transferase (c18:1(c9)) (EC 6.2.1.2, 6.2.1.3), encoded by CP102288_1_2608 or CP102288_1_2674.
- 12 H+ + 8 NADPH + 4 Malonyl-acyl-carrierprotein- + Iso-C6:0 ACP -> 4 CO2 + 4 H2O + 8 NADP + 4 ACP + Iso-C14:0 ACP in the cytosol. b-ketoacyl synthetase (Iso-C14:0) (EC 2.3.1.179, 2.3.1.41), encoded by CP102288_1_2353.
- 12 H+ + 8 NADPH + 4 Malonyl-acyl-carrierprotein- + Iso-C7:0 ACP -> 4 CO2 + 4 H2O + 8 NADP + 4 ACP + iso-C15:0 ACP in the cytosol. b-ketoacyl synthetase (Iso-C15:0) (EC 2.3.1.179, 2.3.1.41), encoded by CP102288_1_2353.
- 15 H+ + 10 NADPH + 5 Malonyl-acyl-carrierprotein- + Fatty Acid (n-C5:0 ACP) -> 5 CO2 + 5 H2O + 10 NADP + 5 ACP + pentadecanoyl-ACP (n-C15:0ACP) in the cytosol. b-ketoacyl synthetase (C15:0) (EC 2.3.1.179, 2.3.1.41), encoded by CP102288_1_2353.
- 15 H+ + 10 NADPH + 5 Malonyl-acyl-carrierprotein- + Iso-C6:0 ACP -> 5 CO2 + 5 H2O + 10 NADP + 5 ACP + Iso-C16:0 ACP in the cytosol. b-ketoacyl synthetase (Iso-C16:0) (EC 2.3.1.179, 2.3.1.41), encoded by CP102288_1_2353.
- 18 H+ + 12 NADPH + 6 Malonyl-acyl-carrierprotein- + Fatty Acid (n-C5:0 ACP) -> 6 CO2 + 6 H2O + 12 NADP + 6 ACP + heptadecanoyl-ACP (n-C17:0ACP) in the cytosol. b-ketoacyl synthetase (C17:0) (EC 2.3.1.179, 2.3.1.41), encoded by CP102288_1_2353.
- H2O + Stearoyl-[acyl-carrier protein] -> H+ + ACP + ocdca in the cytosol. RXN-9548 (EC 3.1.2.14), no gene assigned.

Genes: CP102288_1_2608, CP102288_1_2674, CP102288_1_1540, CP102288_1_45, CP102288_1_1806, CP102288_1_2353, CP102288_1_2479

Subsystem: PWY-8279